Lactobacillus kunkeei strain LAdo (Tjmoutinho/Lactobacillus): Glutathione metabolism
Organism: Apilactobacillus kunkeei
4 reactions and 3 genes.
The model file names no subsystems; reactions are grouped by the subsystem or pathway that their identifiers have in BiGG, VMH, KEGG or MetaCyc, so a group may be only a fragment of its pathway.

1. L-cysteinylglycine dipeptidase (rxn00650_c), EC 3.4.11.1, 3.4.11.2, 3.4.11.23
   H2O + Cys-Gly <-> Glycine + L-Cysteine  (cytosol)
   Genes: 148814_._14_._peg_._1063

2. glutathione gamma-glutamylaminopeptidase (rxn00350_c), EC 2.3.2.2, 3.4.19.13
   L-Glutamate + Cys-Gly -> H2O + GSH  (cytosol)

3. Glutathione:hydrogen-peroxide oxidoreductase (rxn00205_c), EC 1.11.1.9
   H2O2 + 2 GSH -> 2 H2O + Oxidized glutathione  (cytosol)
   Genes: 148814_._14_._peg_._588 or 148814_._14_._peg_._588

4. Thiosulfate:thiol sulfurtransferase (rxn06060_c), EC 2.8.1.3
   2 GSH + H2S2O3 <-> H+ + Sulfite + Oxidized glutathione + H2S  (cytosol)
   Genes: 148814_._14_._peg_._830

Genes: 148814_._14_._peg_._1063, 148814_._14_._peg_._588, 148814_._14_._peg_._830